Transport in an organism or community that the file does not name (part 12 of 103)
Subsystem of modelKMX_Insulin (edkerk/pcSecYeastSpecies), a genome-scale metabolic model of an organism or community that the file does not name. It holds 21468 reactions and 269 genes.
The model file names no subsystems; reactions are grouped by the subsystem or pathway that their identifiers have in BiGG, VMH, KEGG or MetaCyc, so a group may be only a fragment of its pathway.

reaction | equation | compartment | EC | gene rule | PMID
KLMA_30093_M9_ER demanosylation_s_ERAD3A_sec_Mns1p_complex | 2 H2O[endoplasmic reticulum] + KLMA_30093_M9_misf_G1 [endoplasmic reticulum] → 2 D-mannose [endoplasmic reticulum] + KLMA_30093_M9_misf_G2 [endoplasmic reticulum] | several | - | - | -
KLMA_30093_M9_ERNG_FL_NG_Htm1p_Pdi1P complex ER demanosylation | 2 H2O[endoplasmic reticulum] + KLMA_30093_M9_misf_G2 [endoplasmic reticulum] → 2 D-mannose [endoplasmic reticulum] + KLMA_30093_M9_misf_G3 [endoplasmic reticulum] | several | - | - | -
KLMA 30093 M9 cycle accumulation sec acc kar2p complex | 80 H2O[endoplasmic reticulum] + 80 ATP [endoplasmic reticulum] + KLMA_30093_M9_misf2 [endoplasmic reticulum] → 80 H+[endoplasmic reticulum] + 80 phosphate [endoplasmic reticulum] + 80 ADP [endoplasmic reticulum] + KLMA_30093_M9_misfolding_acc [endoplasmic reticulum] | several | - | - | -
KLMA_30107_GPI_removal of the unsaturated acyl chain at the sn-2 position of diacylglycerol to form lyso-GPI_Per1p | H2O[endoplasmic reticulum] + KLMA_30107_GPI_G2 [endoplasmic reticulum] → oleate [endoplasmic reticulum] + KLMA_30107_GPI_G3 [endoplasmic reticulum] | several | - | - | -
KLMA_30107_GPI_C26 saturated acyl chain is transferred to the sn-2 position_Gup1p | hexacosanoyl-CoA [endoplasmic reticulum] + KLMA_30107_GPI_G3 [endoplasmic reticulum] → H+[endoplasmic reticulum] + coenzyme A[endoplasmic reticulum] + KLMA_30107_GPI_G4 [endoplasmic reticulum] | several | - | - | -
KLMA_30107_GPI_the lipid moiety is further changed to ceramide consisting of PHS with a hydroxy-C26 fatty acid_Cwh43p_Gpi7p_Mcd4p_complex | ceramide-3(C26) [endoplasmic reticulum] + KLMA_30107_GPI_G4 [endoplasmic reticulum] → 1,2-diacyl-sn-glycerol[endoplasmic reticulum] + KLMA_30107_GPI_G5 [endoplasmic reticulum] | several | - | - | -
KLMA_30107_GPI_removes a PEtN on the second mannose_Ted1p | H2O[endoplasmic reticulum] + KLMA_30107_GPI_G5 [endoplasmic reticulum] → O-phosphoethanolamine [endoplasmic reticulum] + KLMA_30107_GPI_G6 [endoplasmic reticulum] | several | - | - | -
KLMA_30107_GPI_G6_OG_M1_M9_ER demanosylation_s_ERAD3A_sec_Mns1p_complex | 2 H2O[endoplasmic reticulum] + KLMA_30107_GPI_G6_OG_M1_M9_misf_G1 [endoplasmic reticulum] → 2 D-mannose [endoplasmic reticulum] + KLMA_30107_GPI_G6_OG_M1_M9_misf_G2 [endoplasmic reticulum] | several | - | - | -
KLMA_30107_GPI_G6_OG_M1_M9_ERNG_FL_NG_Htm1p_Pdi1P complex ER demanosylation | 2 H2O[endoplasmic reticulum] + KLMA_30107_GPI_G6_OG_M1_M9_misf_G2 [endoplasmic reticulum] → 2 D-mannose [endoplasmic reticulum] + KLMA_30107_GPI_G6_OG_M1_M9_misf_G3 [endoplasmic reticulum] | several | - | - | -
KLMA 30107 GPI G6 OG M1 M9 GPImisfoldII | H2O[endoplasmic reticulum] + KLMA_30107_GPI_G6_OG_M1_M9_misf_G3 [endoplasmic reticulum] → 6-O-2-O-alpha-D-mannosyl-(1-2)-{alpha-D-mannosyl-2-O-((2-aminoethyl)phosphoryl)-(1-2)-alpha-D-mannosyl-(1-6)-2-O-((2-aminoethyl)phosphoryl)-alpha-D-mannosyl-(1-4)-alpha-D-glucosaminyl}-O-inositol-P-ceramide C (C26) [endoplasmic reticulum] + KLMA_30107_GPI_G6_OG_M1_M9_misf_G4 [endoplasmic reticulum] | several | - | - | -
KLMA_50637_GPI_GPI transfer using sugar and lipid dispatched from misfolded GPI protein_GPIR_complex | 6-O-2-O-alpha-D-mannosyl-(1-2)-{alpha-D-mannosyl-2-O-((2-aminoethyl)phosphoryl)-(1-2)-alpha-D-mannosyl-(1-6)-2-O-((2-aminoethyl)phosphoryl)-alpha-D-mannosyl-(1-4)-alpha-D-glucosaminyl}-O-inositol-P-ceramide C (C26) [endoplasmic reticulum] + KLMA_50637 [endoplasmic reticulum] → H2O[endoplasmic reticulum] + KLMA_50637_GPI_G6 [endoplasmic reticulum] | several | - | - | -
KLMA_50637_GPI_G6_ERNG_NG_OSTC_complex ER N-glycosylation | 2 Glucose(3)Mannose(9)GlucoseNAc(2)-PP-dolichol [endoplasmic reticulum] + KLMA_50637_GPI_G6 [endoplasmic reticulum] → 2 dolichyl phosphate[endoplasmic reticulum] + KLMA_50637_GPI_G6_G3M9 [endoplasmic reticulum] | several | - | - | -
KLMA_50637_GPI_G6_ERNG_FLI_NG_Cwh41p_complex ER Glycan trimming I | 2 H2O[endoplasmic reticulum] + KLMA_50637_GPI_G6_G3M9 [endoplasmic reticulum] → 2 D-glucose[endoplasmic reticulum] + KLMA_50637_GPI_G6_G2M9 [endoplasmic reticulum] | several | - | - | -
KLMA_50637_GPI_G6_ERNG_FLII_NG_Rot2p_complex ER Glycan trimming II | 2 H2O[endoplasmic reticulum] + KLMA_50637_GPI_G6_G2M9 [endoplasmic reticulum] → 2 D-glucose[endoplasmic reticulum] + KLMA_50637_GPI_G6_G1M9 [endoplasmic reticulum] | several | - | - | -
KLMA_50637_GPI_G6_ERNG_FLIII_NG_Rot2p_complex ER Glycan trimming III | 2 H2O[endoplasmic reticulum] + KLMA_50637_GPI_G6_G1M9 [endoplasmic reticulum] → 2 D-glucose[endoplasmic reticulum] + KLMA_50637_GPI_G6_M9 [endoplasmic reticulum] | several | - | - | -
KLMA_50637_GPI_G6_ERNG_FLIV_NG_Mns1p_complex ER demanosylation I | 2 H2O[endoplasmic reticulum] + KLMA_50637_GPI_G6_M9 [endoplasmic reticulum] → 2 D-mannose [endoplasmic reticulum] + KLMA_50637_GPI_G6_M8 [endoplasmic reticulum] | several | - | - | -
KLMA_50637_GPI_G6_M8_COPII_GPI_ERGL1C_sec_Sec12p_Sar1p_Sec23p_Sec24p_Emp24p_Erp1p_Erp2p_Erv25p_Bos1p_Bet1p_complex Pre budding complex forming for GPI-anchored proteins | H2O[endoplasmic reticulum] + GTP [endoplasmic reticulum] + KLMA_50637_GPI_G6_M8 [endoplasmic reticulum] → H+[endoplasmic reticulum] + GDP [endoplasmic reticulum] + phosphate [endoplasmic reticulum] + KLMA_50637_GPI_G6_M8_GPI_G1_COP [endoplasmic reticulum] | several | - | - | -
KLMA_50637_GPI_G6_M8_COPII_GPI_ERGLB_Sec13p_Sec31p_Sec16p_Sed4p_Sec5p_Sec17p COPII formation | KLMA_50637_GPI_G6_M8_GPI_G1_COP [endoplasmic reticulum] → KLMA 50637 GPI G6 M8 GPI G2 COP [cytoplasm] | several | - | - | -
KLMA_50637_GPI_G6_M8_COPII_GPI_ERGLB_Ypt1p_Uso1p_bug1p_Bet3p_Bet5p_Trs20p_Trs23p_Trs31p_Trs33p COPII fusion | H2O [cytoplasm] + GTP [cytoplasm] + KLMA 50637 GPI G6 M8 GPI G2 COP [cytoplasm] → H+ [cytoplasm] + phosphate [cytoplasm] + GDP [cytoplasm] + KLMA 50637 GPI G6 M8[Golgi] [Golgi] | several | - | - | -
KLMA 50637 GPI G6 M9 ERAD misfold sec Kar2p complex | 14 H2O[endoplasmic reticulum] + 14 ATP [endoplasmic reticulum] + KLMA_50637_GPI_G6_M9 [endoplasmic reticulum] → 14 H+[endoplasmic reticulum] + 14 phosphate [endoplasmic reticulum] + 14 ADP [endoplasmic reticulum] + KLMA_50637_GPI_G6_M9_misf [endoplasmic reticulum] | several | - | - | -
KLMA 30107 GPI G6 OG M1 M9 cycle accumulation sec acc kar2p complex | 130 H2O[endoplasmic reticulum] + 130 ATP [endoplasmic reticulum] + KLMA_30107_GPI_G6_OG_M1_M9_misf2 [endoplasmic reticulum] → 130 H+[endoplasmic reticulum] + 130 phosphate [endoplasmic reticulum] + 130 ADP [endoplasmic reticulum] + KLMA_30107_GPI_G6_OG_M1_M9_misfolding_acc [endoplasmic reticulum] | several | - | - | -
KLMA_30124_GPI_removal of the unsaturated acyl chain at the sn-2 position of diacylglycerol to form lyso-GPI_Per1p | H2O[endoplasmic reticulum] + KLMA_30124_GPI_G2 [endoplasmic reticulum] → oleate [endoplasmic reticulum] + KLMA_30124_GPI_G3 [endoplasmic reticulum] | several | - | - | -
KLMA_30124_GPI_C26 saturated acyl chain is transferred to the sn-2 position_Gup1p | hexacosanoyl-CoA [endoplasmic reticulum] + KLMA_30124_GPI_G3 [endoplasmic reticulum] → H+[endoplasmic reticulum] + coenzyme A[endoplasmic reticulum] + KLMA_30124_GPI_G4 [endoplasmic reticulum] | several | - | - | -
KLMA_30124_GPI_the lipid moiety is further changed to ceramide consisting of PHS with a hydroxy-C26 fatty acid_Cwh43p_Gpi7p_Mcd4p_complex | ceramide-3(C26) [endoplasmic reticulum] + KLMA_30124_GPI_G4 [endoplasmic reticulum] → 1,2-diacyl-sn-glycerol[endoplasmic reticulum] + KLMA_30124_GPI_G5 [endoplasmic reticulum] | several | - | - | -
KLMA_30124_GPI_removes a PEtN on the second mannose_Ted1p | H2O[endoplasmic reticulum] + KLMA_30124_GPI_G5 [endoplasmic reticulum] → O-phosphoethanolamine [endoplasmic reticulum] + KLMA_30124_GPI_G6 [endoplasmic reticulum] | several | - | - | -
KLMA 30124 GPI G6 GPImisfoldII | H2O[endoplasmic reticulum] + KLMA_30124_GPI_G6_misf_G3 [endoplasmic reticulum] → 6-O-2-O-alpha-D-mannosyl-(1-2)-{alpha-D-mannosyl-2-O-((2-aminoethyl)phosphoryl)-(1-2)-alpha-D-mannosyl-(1-6)-2-O-((2-aminoethyl)phosphoryl)-alpha-D-mannosyl-(1-4)-alpha-D-glucosaminyl}-O-inositol-P-ceramide C (C26) [endoplasmic reticulum] + KLMA_30124_GPI_G6_misf_G4 [endoplasmic reticulum] | several | - | - | -
KLMA_60037_GPI_GPI transfer using sugar and lipid dispatched from misfolded GPI protein_GPIR_complex | 6-O-2-O-alpha-D-mannosyl-(1-2)-{alpha-D-mannosyl-2-O-((2-aminoethyl)phosphoryl)-(1-2)-alpha-D-mannosyl-(1-6)-2-O-((2-aminoethyl)phosphoryl)-alpha-D-mannosyl-(1-4)-alpha-D-glucosaminyl}-O-inositol-P-ceramide C (C26) [endoplasmic reticulum] + KLMA_60037 [endoplasmic reticulum] → H2O[endoplasmic reticulum] + KLMA_60037_GPI_G6 [endoplasmic reticulum] | several | - | - | -
KLMA_60037_GPI_G6_ERNG_NG_OSTC_complex ER N-glycosylation | 7 Glucose(3)Mannose(9)GlucoseNAc(2)-PP-dolichol [endoplasmic reticulum] + KLMA_60037_GPI_G6 [endoplasmic reticulum] → 7 dolichyl phosphate[endoplasmic reticulum] + KLMA_60037_GPI_G6_G3M9 [endoplasmic reticulum] | several | - | - | -
KLMA_60037_GPI_G6_ERNG_FLI_NG_Cwh41p_complex ER Glycan trimming I | 7 H2O[endoplasmic reticulum] + KLMA_60037_GPI_G6_G3M9 [endoplasmic reticulum] → 7 D-glucose[endoplasmic reticulum] + KLMA_60037_GPI_G6_G2M9 [endoplasmic reticulum] | several | - | - | -
KLMA_60037_GPI_G6_ERNG_FLII_NG_Rot2p_complex ER Glycan trimming II | 7 H2O[endoplasmic reticulum] + KLMA_60037_GPI_G6_G2M9 [endoplasmic reticulum] → 7 D-glucose[endoplasmic reticulum] + KLMA_60037_GPI_G6_G1M9 [endoplasmic reticulum] | several | - | - | -
KLMA_60037_GPI_G6_ERNG_FLIII_NG_Rot2p_complex ER Glycan trimming III | 7 H2O[endoplasmic reticulum] + KLMA_60037_GPI_G6_G1M9 [endoplasmic reticulum] → 7 D-glucose[endoplasmic reticulum] + KLMA_60037_GPI_G6_M9 [endoplasmic reticulum] | several | - | - | -
KLMA_60037_GPI_G6_ERNG_FLIV_NG_Mns1p_complex ER demanosylation I | 7 H2O[endoplasmic reticulum] + KLMA_60037_GPI_G6_M9 [endoplasmic reticulum] → 7 D-mannose [endoplasmic reticulum] + KLMA_60037_GPI_G6_M8 [endoplasmic reticulum] | several | - | - | -
KLMA_60037_GPI_G6_M8_COPII_GPI_ERGL1C_sec_Sec12p_Sar1p_Sec23p_Sec24p_Emp24p_Erp1p_Erp2p_Erv25p_Bos1p_Bet1p_complex Pre budding complex forming for GPI-anchored proteins | H2O[endoplasmic reticulum] + GTP [endoplasmic reticulum] + KLMA_60037_GPI_G6_M8 [endoplasmic reticulum] → H+[endoplasmic reticulum] + GDP [endoplasmic reticulum] + phosphate [endoplasmic reticulum] + KLMA_60037_GPI_G6_M8_GPI_G1_COP [endoplasmic reticulum] | several | - | - | -
KLMA_60037_GPI_G6_M8_COPII_GPI_ERGLB_Sec13p_Sec31p_Sec16p_Sed4p_Sec5p_Sec17p COPII formation | KLMA_60037_GPI_G6_M8_GPI_G1_COP [endoplasmic reticulum] → KLMA 60037 GPI G6 M8 GPI G2 COP [cytoplasm] | several | - | - | -
KLMA_60037_GPI_G6_M8_COPII_GPI_ERGLB_Ypt1p_Uso1p_bug1p_Bet3p_Bet5p_Trs20p_Trs23p_Trs31p_Trs33p COPII fusion | H2O [cytoplasm] + GTP [cytoplasm] + KLMA 60037 GPI G6 M8 GPI G2 COP [cytoplasm] → H+ [cytoplasm] + phosphate [cytoplasm] + GDP [cytoplasm] + KLMA 60037 GPI G6 M8[Golgi] [Golgi] | several | - | - | -
KLMA 60037 GPI G6 M9 ERAD misfold sec Kar2p complex | 56 H2O[endoplasmic reticulum] + 56 ATP [endoplasmic reticulum] + KLMA_60037_GPI_G6_M9 [endoplasmic reticulum] → 56 H+[endoplasmic reticulum] + 56 phosphate [endoplasmic reticulum] + 56 ADP [endoplasmic reticulum] + KLMA_60037_GPI_G6_M9_misf [endoplasmic reticulum] | several | - | - | -
KLMA 30124 GPI G6 cycle accumulation sec acc kar2p complex | 50 H2O[endoplasmic reticulum] + 50 ATP [endoplasmic reticulum] + KLMA_30124_GPI_G6_misf2 [endoplasmic reticulum] → 50 H+[endoplasmic reticulum] + 50 phosphate [endoplasmic reticulum] + 50 ADP [endoplasmic reticulum] + KLMA_30124_GPI_G6_misfolding_acc [endoplasmic reticulum] | several | - | - | -
KLMA_30152_ERNG_FLI_NG_Cwh41p_complex ER Glycan trimming I | 3 H2O[endoplasmic reticulum] + KLMA_30152_G3M9 [endoplasmic reticulum] → 3 D-glucose[endoplasmic reticulum] + KLMA_30152_G2M9 [endoplasmic reticulum] | several | - | - | -
KLMA_30152_ERNG_FLII_NG_Rot2p_complex ER Glycan trimming II | 3 H2O[endoplasmic reticulum] + KLMA_30152_G2M9 [endoplasmic reticulum] → 3 D-glucose[endoplasmic reticulum] + KLMA_30152_G1M9 [endoplasmic reticulum] | several | - | - | -
KLMA_30152_ERNG_FLIII_NG_Rot2p_complex ER Glycan trimming III | 3 H2O[endoplasmic reticulum] + KLMA_30152_G1M9 [endoplasmic reticulum] → 3 D-glucose[endoplasmic reticulum] + KLMA_30152_M9 [endoplasmic reticulum] | several | - | - | -
KLMA_30152_ERNG_FLIV_NG_Mns1p_complex ER demanosylation I | 3 H2O[endoplasmic reticulum] + KLMA_30152_M9 [endoplasmic reticulum] → 3 D-mannose [endoplasmic reticulum] + KLMA_30152_M8 [endoplasmic reticulum] | several | - | - | -
KLMA_30152_M8_s_COPII_normal_ERGL1A_sec_Sec12p_Sar1p_Sec23p_Sec24p_Erv29p_Bet1p_Bos1p_complex Pre budding complex forming for soluble proteins | H2O[endoplasmic reticulum] + GTP [endoplasmic reticulum] + KLMA_30152_M8 [endoplasmic reticulum] → H+[endoplasmic reticulum] + GDP [endoplasmic reticulum] + phosphate [endoplasmic reticulum] + KLMA_30152_M8_COP_coated [endoplasmic reticulum] | several | - | - | -
KLMA_30152_M8_COPII_common_ERGLA_Sec12p_Sar1p_Sec23p_Sec24p_Erv29p COPII formation | KLMA_30152_M8_COP_coated [endoplasmic reticulum] → KLMA 30152 M8 COP coated [cytoplasm] | several | - | - | -
KLMA_30152_M8_COPII_common_ERGLA_Ypt1p_Uso1p_bug1p_Bet3p_Bet5p_Trs20p_Trs23p_Trs31p_Trs33p COPII fusion | H2O [cytoplasm] + GTP [cytoplasm] + KLMA 30152 M8 COP coated [cytoplasm] → H+ [cytoplasm] + phosphate [cytoplasm] + GDP [cytoplasm] + KLMA 30152 M8[Golgi] [Golgi] | several | - | - | -
KLMA 30152 M9 ERAD misfold sec Kar2p complex | 17 H2O[endoplasmic reticulum] + 17 ATP [endoplasmic reticulum] + KLMA_30152_M9 [endoplasmic reticulum] → 17 H+[endoplasmic reticulum] + 17 phosphate [endoplasmic reticulum] + 17 ADP [endoplasmic reticulum] + KLMA_30152_M9_misf [endoplasmic reticulum] | several | - | - | -
KLMA_30152_M9_ER demanosylation_s_ERAD3A_sec_Mns1p_complex | 3 H2O[endoplasmic reticulum] + KLMA_30152_M9_misf_G1 [endoplasmic reticulum] → 3 D-mannose [endoplasmic reticulum] + KLMA_30152_M9_misf_G2 [endoplasmic reticulum] | several | - | - | -
KLMA_30152_M9_ERNG_FL_NG_Htm1p_Pdi1P complex ER demanosylation | 3 H2O[endoplasmic reticulum] + KLMA_30152_M9_misf_G2 [endoplasmic reticulum] → 3 D-mannose [endoplasmic reticulum] + KLMA_30152_M9_misf_G3 [endoplasmic reticulum] | several | - | - | -
KLMA 30152 M9 cycle accumulation sec acc kar2p complex | 170 H2O[endoplasmic reticulum] + 170 ATP [endoplasmic reticulum] + KLMA_30152_M9_misf2 [endoplasmic reticulum] → 170 H+[endoplasmic reticulum] + 170 phosphate [endoplasmic reticulum] + 170 ADP [endoplasmic reticulum] + KLMA_30152_M9_misfolding_acc [endoplasmic reticulum] | several | - | - | -
KLMA 30155 ERAD misfold sec Kar2p complex | 14 H2O[endoplasmic reticulum] + 14 ATP [endoplasmic reticulum] + KLMA_30155 [endoplasmic reticulum] → 14 H+[endoplasmic reticulum] + 14 phosphate [endoplasmic reticulum] + 14 ADP [endoplasmic reticulum] + KLMA_30155_misf [endoplasmic reticulum] | several | - | - | -
KLMA 30155 cycle accumulation sec acc kar2p complex | 140 H2O[endoplasmic reticulum] + 140 ATP [endoplasmic reticulum] + KLMA_30155_misf2 [endoplasmic reticulum] → 140 H+[endoplasmic reticulum] + 140 phosphate [endoplasmic reticulum] + 140 ADP [endoplasmic reticulum] + KLMA_30155_misfolding_acc [endoplasmic reticulum] | several | - | - | -
KLMA_30155_s_COPII_normal_ERGL1A_sec_Sec12p_Sar1p_Sec23p_Sec24p_Erv29p_Bet1p_Bos1p_complex Pre budding complex forming for soluble proteins | H2O[endoplasmic reticulum] + GTP [endoplasmic reticulum] + KLMA_30155 [endoplasmic reticulum] → H+[endoplasmic reticulum] + GDP [endoplasmic reticulum] + phosphate [endoplasmic reticulum] + KLMA_30155_COP_coated [endoplasmic reticulum] | several | - | - | -
KLMA_30155_COPII_common_ERGLA_Sec12p_Sar1p_Sec23p_Sec24p_Erv29p COPII formation | KLMA_30155_COP_coated [endoplasmic reticulum] → KLMA 30155 COP coated [cytoplasm] | several | - | - | -
KLMA_30155_COPII_common_ERGLA_Ypt1p_Uso1p_bug1p_Bet3p_Bet5p_Trs20p_Trs23p_Trs31p_Trs33p COPII fusion | H2O [cytoplasm] + GTP [cytoplasm] + KLMA 30155 COP coated [cytoplasm] → H+ [cytoplasm] + phosphate [cytoplasm] + GDP [cytoplasm] + KLMA_30155[Golgi] [Golgi] | several | - | - | -
KLMA 30158 ERAD misfold sec Kar2p complex | 5 H2O[endoplasmic reticulum] + 5 ATP [endoplasmic reticulum] + KLMA_30158 [endoplasmic reticulum] → 5 H+[endoplasmic reticulum] + 5 phosphate [endoplasmic reticulum] + 5 ADP [endoplasmic reticulum] + KLMA_30158_misf [endoplasmic reticulum] | several | - | - | -
KLMA 30158 cycle accumulation sec acc kar2p complex | 50 H2O[endoplasmic reticulum] + 50 ATP [endoplasmic reticulum] + KLMA_30158_misf2 [endoplasmic reticulum] → 50 H+[endoplasmic reticulum] + 50 phosphate [endoplasmic reticulum] + 50 ADP [endoplasmic reticulum] + KLMA_30158_misfolding_acc [endoplasmic reticulum] | several | - | - | -
KLMA_30158_COPII_TransM_ERGL1B_sec_Sec12p_Sar1p_Sec23p_Sec24p_Bet1p_Bos1p_complex Pre budding complex forming for soluble proteins | H2O[endoplasmic reticulum] + GTP [endoplasmic reticulum] + KLMA_30158 [endoplasmic reticulum] → H+[endoplasmic reticulum] + GDP [endoplasmic reticulum] + phosphate [endoplasmic reticulum] + KLMA_30158_COP_coated [endoplasmic reticulum] | several | - | - | -
KLMA_30158_COPII_common_ERGLA_Sec12p_Sar1p_Sec23p_Sec24p_Erv29p COPII formation | KLMA_30158_COP_coated [endoplasmic reticulum] → KLMA 30158 COP coated [cytoplasm] | several | - | - | -
KLMA_30158_COPII_common_ERGLA_Ypt1p_Uso1p_bug1p_Bet3p_Bet5p_Trs20p_Trs23p_Trs31p_Trs33p COPII fusion | H2O [cytoplasm] + GTP [cytoplasm] + KLMA 30158 COP coated [cytoplasm] → H+ [cytoplasm] + phosphate [cytoplasm] + GDP [cytoplasm] + KLMA_30158[Golgi] [Golgi] | several | - | - | -
KLMA_30164_GPI_removal of the unsaturated acyl chain at the sn-2 position of diacylglycerol to form lyso-GPI_Per1p | H2O[endoplasmic reticulum] + KLMA_30164_GPI_G2 [endoplasmic reticulum] → oleate [endoplasmic reticulum] + KLMA_30164_GPI_G3 [endoplasmic reticulum] | several | - | - | -
KLMA_30164_GPI_C26 saturated acyl chain is transferred to the sn-2 position_Gup1p | hexacosanoyl-CoA [endoplasmic reticulum] + KLMA_30164_GPI_G3 [endoplasmic reticulum] → H+[endoplasmic reticulum] + coenzyme A[endoplasmic reticulum] + KLMA_30164_GPI_G4 [endoplasmic reticulum] | several | - | - | -
KLMA_30164_GPI_the lipid moiety is further changed to ceramide consisting of PHS with a hydroxy-C26 fatty acid_Cwh43p_Gpi7p_Mcd4p_complex | ceramide-3(C26) [endoplasmic reticulum] + KLMA_30164_GPI_G4 [endoplasmic reticulum] → 1,2-diacyl-sn-glycerol[endoplasmic reticulum] + KLMA_30164_GPI_G5 [endoplasmic reticulum] | several | - | - | -
KLMA_30164_GPI_removes a PEtN on the second mannose_Ted1p | H2O[endoplasmic reticulum] + KLMA_30164_GPI_G5 [endoplasmic reticulum] → O-phosphoethanolamine [endoplasmic reticulum] + KLMA_30164_GPI_G6 [endoplasmic reticulum] | several | - | - | -
KLMA_30164_GPI_G6_M9_ER demanosylation_s_ERAD3A_sec_Mns1p_complex | 2 H2O[endoplasmic reticulum] + KLMA_30164_GPI_G6_M9_misf_G1 [endoplasmic reticulum] → 2 D-mannose [endoplasmic reticulum] + KLMA_30164_GPI_G6_M9_misf_G2 [endoplasmic reticulum] | several | - | - | -
KLMA_30164_GPI_G6_M9_ERNG_FL_NG_Htm1p_Pdi1P complex ER demanosylation | 2 H2O[endoplasmic reticulum] + KLMA_30164_GPI_G6_M9_misf_G2 [endoplasmic reticulum] → 2 D-mannose [endoplasmic reticulum] + KLMA_30164_GPI_G6_M9_misf_G3 [endoplasmic reticulum] | several | - | - | -
KLMA 30164 GPI G6 M9 GPImisfoldII | H2O[endoplasmic reticulum] + KLMA_30164_GPI_G6_M9_misf_G3 [endoplasmic reticulum] → 6-O-2-O-alpha-D-mannosyl-(1-2)-{alpha-D-mannosyl-2-O-((2-aminoethyl)phosphoryl)-(1-2)-alpha-D-mannosyl-(1-6)-2-O-((2-aminoethyl)phosphoryl)-alpha-D-mannosyl-(1-4)-alpha-D-glucosaminyl}-O-inositol-P-ceramide C (C26) [endoplasmic reticulum] + KLMA_30164_GPI_G6_M9_misf_G4 [endoplasmic reticulum] | several | - | - | -
KLMA_60281_GPI_GPI transfer using sugar and lipid dispatched from misfolded GPI protein_GPIR_complex | 6-O-2-O-alpha-D-mannosyl-(1-2)-{alpha-D-mannosyl-2-O-((2-aminoethyl)phosphoryl)-(1-2)-alpha-D-mannosyl-(1-6)-2-O-((2-aminoethyl)phosphoryl)-alpha-D-mannosyl-(1-4)-alpha-D-glucosaminyl}-O-inositol-P-ceramide C (C26) [endoplasmic reticulum] + KLMA_60281 [endoplasmic reticulum] → H2O[endoplasmic reticulum] + KLMA_60281_GPI_G6 [endoplasmic reticulum] | several | - | - | -
KLMA_60281_GPI_G6_ERNG_NG_OSTC_complex ER N-glycosylation | Glucose(3)Mannose(9)GlucoseNAc(2)-PP-dolichol [endoplasmic reticulum] + KLMA_60281_GPI_G6 [endoplasmic reticulum] → dolichyl phosphate[endoplasmic reticulum] + KLMA_60281_GPI_G6_G3M9 [endoplasmic reticulum] | several | - | - | -
KLMA_60281_GPI_G6_ERNG_FLI_NG_Cwh41p_complex ER Glycan trimming I | H2O[endoplasmic reticulum] + KLMA_60281_GPI_G6_G3M9 [endoplasmic reticulum] → D-glucose[endoplasmic reticulum] + KLMA_60281_GPI_G6_G2M9 [endoplasmic reticulum] | several | - | - | -
KLMA_60281_GPI_G6_ERNG_FLII_NG_Rot2p_complex ER Glycan trimming II | H2O[endoplasmic reticulum] + KLMA_60281_GPI_G6_G2M9 [endoplasmic reticulum] → D-glucose[endoplasmic reticulum] + KLMA_60281_GPI_G6_G1M9 [endoplasmic reticulum] | several | - | - | -
KLMA_60281_GPI_G6_ERNG_FLIII_NG_Rot2p_complex ER Glycan trimming III | H2O[endoplasmic reticulum] + KLMA_60281_GPI_G6_G1M9 [endoplasmic reticulum] → D-glucose[endoplasmic reticulum] + KLMA_60281_GPI_G6_M9 [endoplasmic reticulum] | several | - | - | -
KLMA_60281_GPI_G6_ERNG_FLIV_NG_Mns1p_complex ER demanosylation I | H2O[endoplasmic reticulum] + KLMA_60281_GPI_G6_M9 [endoplasmic reticulum] → D-mannose [endoplasmic reticulum] + KLMA_60281_GPI_G6_M8 [endoplasmic reticulum] | several | - | - | -
KLMA_60281_GPI_G6_M8_COPII_GPI_ERGL1C_sec_Sec12p_Sar1p_Sec23p_Sec24p_Emp24p_Erp1p_Erp2p_Erv25p_Bos1p_Bet1p_complex Pre budding complex forming for GPI-anchored proteins | H2O[endoplasmic reticulum] + GTP [endoplasmic reticulum] + KLMA_60281_GPI_G6_M8 [endoplasmic reticulum] → H+[endoplasmic reticulum] + GDP [endoplasmic reticulum] + phosphate [endoplasmic reticulum] + KLMA_60281_GPI_G6_M8_GPI_G1_COP [endoplasmic reticulum] | several | - | - | -
KLMA_60281_GPI_G6_M8_COPII_GPI_ERGLB_Sec13p_Sec31p_Sec16p_Sed4p_Sec5p_Sec17p COPII formation | KLMA_60281_GPI_G6_M8_GPI_G1_COP [endoplasmic reticulum] → KLMA 60281 GPI G6 M8 GPI G2 COP [cytoplasm] | several | - | - | -
KLMA_60281_GPI_G6_M8_COPII_GPI_ERGLB_Ypt1p_Uso1p_bug1p_Bet3p_Bet5p_Trs20p_Trs23p_Trs31p_Trs33p COPII fusion | H2O [cytoplasm] + GTP [cytoplasm] + KLMA 60281 GPI G6 M8 GPI G2 COP [cytoplasm] → H+ [cytoplasm] + phosphate [cytoplasm] + GDP [cytoplasm] + KLMA 60281 GPI G6 M8[Golgi] [Golgi] | several | - | - | -
KLMA 60281 GPI G6 M9 ERAD misfold sec Kar2p complex | 10 H2O[endoplasmic reticulum] + 10 ATP [endoplasmic reticulum] + KLMA_60281_GPI_G6_M9 [endoplasmic reticulum] → 10 H+[endoplasmic reticulum] + 10 phosphate [endoplasmic reticulum] + 10 ADP [endoplasmic reticulum] + KLMA_60281_GPI_G6_M9_misf [endoplasmic reticulum] | several | - | - | -
KLMA 30164 GPI G6 M9 cycle accumulation sec acc kar2p complex | 110 H2O[endoplasmic reticulum] + 110 ATP [endoplasmic reticulum] + KLMA_30164_GPI_G6_M9_misf2 [endoplasmic reticulum] → 110 H+[endoplasmic reticulum] + 110 phosphate [endoplasmic reticulum] + 110 ADP [endoplasmic reticulum] + KLMA_30164_GPI_G6_M9_misfolding_acc [endoplasmic reticulum] | several | - | - | -
KLMA_30194_ERNG_FLI_NG_Cwh41p_complex ER Glycan trimming I | 6 H2O[endoplasmic reticulum] + KLMA_30194_G3M9 [endoplasmic reticulum] → 6 D-glucose[endoplasmic reticulum] + KLMA_30194_G2M9 [endoplasmic reticulum] | several | - | - | -
KLMA_30194_ERNG_FLII_NG_Rot2p_complex ER Glycan trimming II | 6 H2O[endoplasmic reticulum] + KLMA_30194_G2M9 [endoplasmic reticulum] → 6 D-glucose[endoplasmic reticulum] + KLMA_30194_G1M9 [endoplasmic reticulum] | several | - | - | -
KLMA_30194_ERNG_FLIII_NG_Rot2p_complex ER Glycan trimming III | 6 H2O[endoplasmic reticulum] + KLMA_30194_G1M9 [endoplasmic reticulum] → 6 D-glucose[endoplasmic reticulum] + KLMA_30194_M9 [endoplasmic reticulum] | several | - | - | -
KLMA_30194_ERNG_FLIV_NG_Mns1p_complex ER demanosylation I | 6 H2O[endoplasmic reticulum] + KLMA_30194_M9 [endoplasmic reticulum] → 6 D-mannose [endoplasmic reticulum] + KLMA_30194_M8 [endoplasmic reticulum] | several | - | - | -
KLMA_30194_M8_COPII_TransM_ERGL1B_sec_Sec12p_Sar1p_Sec23p_Sec24p_Bet1p_Bos1p_complex Pre budding complex forming for soluble proteins | H2O[endoplasmic reticulum] + GTP [endoplasmic reticulum] + KLMA_30194_M8 [endoplasmic reticulum] → H+[endoplasmic reticulum] + GDP [endoplasmic reticulum] + phosphate [endoplasmic reticulum] + KLMA_30194_M8_COP_coated [endoplasmic reticulum] | several | - | - | -
KLMA_30194_M8_COPII_common_ERGLA_Sec12p_Sar1p_Sec23p_Sec24p_Erv29p COPII formation | KLMA_30194_M8_COP_coated [endoplasmic reticulum] → KLMA 30194 M8 COP coated [cytoplasm] | several | - | - | -
KLMA_30194_M8_COPII_common_ERGLA_Ypt1p_Uso1p_bug1p_Bet3p_Bet5p_Trs20p_Trs23p_Trs31p_Trs33p COPII fusion | H2O [cytoplasm] + GTP [cytoplasm] + KLMA 30194 M8 COP coated [cytoplasm] → H+ [cytoplasm] + phosphate [cytoplasm] + GDP [cytoplasm] + KLMA 30194 M8[Golgi] [Golgi] | several | - | - | -
KLMA 30194 M9 ERAD misfold sec Kar2p complex | 23 H2O[endoplasmic reticulum] + 23 ATP [endoplasmic reticulum] + KLMA_30194_M9 [endoplasmic reticulum] → 23 H+[endoplasmic reticulum] + 23 phosphate [endoplasmic reticulum] + 23 ADP [endoplasmic reticulum] + KLMA_30194_M9_misf [endoplasmic reticulum] | several | - | - | -
KLMA_30194_M9_ER demanosylation_s_ERAD3A_sec_Mns1p_complex | 6 H2O[endoplasmic reticulum] + KLMA_30194_M9_misf_G1 [endoplasmic reticulum] → 6 D-mannose [endoplasmic reticulum] + KLMA_30194_M9_misf_G2 [endoplasmic reticulum] | several | - | - | -
KLMA_30194_M9_ERNG_FL_NG_Htm1p_Pdi1P complex ER demanosylation | 6 H2O[endoplasmic reticulum] + KLMA_30194_M9_misf_G2 [endoplasmic reticulum] → 6 D-mannose [endoplasmic reticulum] + KLMA_30194_M9_misf_G3 [endoplasmic reticulum] | several | - | - | -
KLMA 30194 M9 cycle accumulation sec acc kar2p complex | 230 H2O[endoplasmic reticulum] + 230 ATP [endoplasmic reticulum] + KLMA_30194_M9_misf2 [endoplasmic reticulum] → 230 H+[endoplasmic reticulum] + 230 phosphate [endoplasmic reticulum] + 230 ADP [endoplasmic reticulum] + KLMA_30194_M9_misfolding_acc [endoplasmic reticulum] | several | - | - | -
KLMA_30204_ERNG_FLI_NG_Cwh41p_complex ER Glycan trimming I | H2O[endoplasmic reticulum] + KLMA_30204_G3M9 [endoplasmic reticulum] → D-glucose[endoplasmic reticulum] + KLMA_30204_G2M9 [endoplasmic reticulum] | several | - | - | -
KLMA_30204_ERNG_FLII_NG_Rot2p_complex ER Glycan trimming II | H2O[endoplasmic reticulum] + KLMA_30204_G2M9 [endoplasmic reticulum] → D-glucose[endoplasmic reticulum] + KLMA_30204_G1M9 [endoplasmic reticulum] | several | - | - | -
KLMA_30204_ERNG_FLIII_NG_Rot2p_complex ER Glycan trimming III | H2O[endoplasmic reticulum] + KLMA_30204_G1M9 [endoplasmic reticulum] → D-glucose[endoplasmic reticulum] + KLMA_30204_M9 [endoplasmic reticulum] | several | - | - | -
KLMA_30204_ERNG_FLIV_NG_Mns1p_complex ER demanosylation I | H2O[endoplasmic reticulum] + KLMA_30204_M9 [endoplasmic reticulum] → D-mannose [endoplasmic reticulum] + KLMA_30204_M8 [endoplasmic reticulum] | several | - | - | -
KLMA_30204_M8_COPII_TransM_ERGL1B_sec_Sec12p_Sar1p_Sec23p_Sec24p_Bet1p_Bos1p_complex Pre budding complex forming for soluble proteins | H2O[endoplasmic reticulum] + GTP [endoplasmic reticulum] + KLMA_30204_M8 [endoplasmic reticulum] → H+[endoplasmic reticulum] + GDP [endoplasmic reticulum] + phosphate [endoplasmic reticulum] + KLMA_30204_M8_COP_coated [endoplasmic reticulum] | several | - | - | -
KLMA_30204_M8_COPII_common_ERGLA_Sec12p_Sar1p_Sec23p_Sec24p_Erv29p COPII formation | KLMA_30204_M8_COP_coated [endoplasmic reticulum] → KLMA 30204 M8 COP coated [cytoplasm] | several | - | - | -
KLMA_30204_M8_COPII_common_ERGLA_Ypt1p_Uso1p_bug1p_Bet3p_Bet5p_Trs20p_Trs23p_Trs31p_Trs33p COPII fusion | H2O [cytoplasm] + GTP [cytoplasm] + KLMA 30204 M8 COP coated [cytoplasm] → H+ [cytoplasm] + phosphate [cytoplasm] + GDP [cytoplasm] + KLMA 30204 M8[Golgi] [Golgi] | several | - | - | -
KLMA 30204 M9 ERAD misfold sec Kar2p complex | 13 H2O[endoplasmic reticulum] + 13 ATP [endoplasmic reticulum] + KLMA_30204_M9 [endoplasmic reticulum] → 13 H+[endoplasmic reticulum] + 13 phosphate [endoplasmic reticulum] + 13 ADP [endoplasmic reticulum] + KLMA_30204_M9_misf [endoplasmic reticulum] | several | - | - | -
KLMA_30204_M9_ER demanosylation_s_ERAD3A_sec_Mns1p_complex | H2O[endoplasmic reticulum] + KLMA_30204_M9_misf_G1 [endoplasmic reticulum] → D-mannose [endoplasmic reticulum] + KLMA_30204_M9_misf_G2 [endoplasmic reticulum] | several | - | - | -
KLMA_30204_M9_ERNG_FL_NG_Htm1p_Pdi1P complex ER demanosylation | H2O[endoplasmic reticulum] + KLMA_30204_M9_misf_G2 [endoplasmic reticulum] → D-mannose [endoplasmic reticulum] + KLMA_30204_M9_misf_G3 [endoplasmic reticulum] | several | - | - | -
KLMA 30204 M9 cycle accumulation sec acc kar2p complex | 130 H2O[endoplasmic reticulum] + 130 ATP [endoplasmic reticulum] + KLMA_30204_M9_misf2 [endoplasmic reticulum] → 130 H+[endoplasmic reticulum] + 130 phosphate [endoplasmic reticulum] + 130 ADP [endoplasmic reticulum] + KLMA_30204_M9_misfolding_acc [endoplasmic reticulum] | several | - | - | -
KLMA 30208 ERAD misfold sec Kar2p complex | 3 H2O[endoplasmic reticulum] + 3 ATP [endoplasmic reticulum] + KLMA_30208 [endoplasmic reticulum] → 3 H+[endoplasmic reticulum] + 3 phosphate [endoplasmic reticulum] + 3 ADP [endoplasmic reticulum] + KLMA_30208_misf [endoplasmic reticulum] | several | - | - | -
KLMA 30208 cycle accumulation sec acc kar2p complex | 30 H2O[endoplasmic reticulum] + 30 ATP [endoplasmic reticulum] + KLMA_30208_misf2 [endoplasmic reticulum] → 30 H+[endoplasmic reticulum] + 30 phosphate [endoplasmic reticulum] + 30 ADP [endoplasmic reticulum] + KLMA_30208_misfolding_acc [endoplasmic reticulum] | several | - | - | -
KLMA_30208_COPII_TransM_ERGL1B_sec_Sec12p_Sar1p_Sec23p_Sec24p_Bet1p_Bos1p_complex Pre budding complex forming for soluble proteins | H2O[endoplasmic reticulum] + GTP [endoplasmic reticulum] + KLMA_30208 [endoplasmic reticulum] → H+[endoplasmic reticulum] + GDP [endoplasmic reticulum] + phosphate [endoplasmic reticulum] + KLMA_30208_COP_coated [endoplasmic reticulum] | several | - | - | -
KLMA_30208_COPII_common_ERGLA_Sec12p_Sar1p_Sec23p_Sec24p_Erv29p COPII formation | KLMA_30208_COP_coated [endoplasmic reticulum] → KLMA 30208 COP coated [cytoplasm] | several | - | - | -
KLMA_30208_COPII_common_ERGLA_Ypt1p_Uso1p_bug1p_Bet3p_Bet5p_Trs20p_Trs23p_Trs31p_Trs33p COPII fusion | H2O [cytoplasm] + GTP [cytoplasm] + KLMA 30208 COP coated [cytoplasm] → H+ [cytoplasm] + phosphate [cytoplasm] + GDP [cytoplasm] + KLMA_30208[Golgi] [Golgi] | several | - | - | -
KLMA 30221 ERAD misfold sec Kar2p complex | 13 H2O[endoplasmic reticulum] + 13 ATP [endoplasmic reticulum] + KLMA_30221 [endoplasmic reticulum] → 13 H+[endoplasmic reticulum] + 13 phosphate [endoplasmic reticulum] + 13 ADP [endoplasmic reticulum] + KLMA_30221_misf [endoplasmic reticulum] | several | - | - | -
KLMA 30221 cycle accumulation sec acc kar2p complex | 130 H2O[endoplasmic reticulum] + 130 ATP [endoplasmic reticulum] + KLMA_30221_misf2 [endoplasmic reticulum] → 130 H+[endoplasmic reticulum] + 130 phosphate [endoplasmic reticulum] + 130 ADP [endoplasmic reticulum] + KLMA_30221_misfolding_acc [endoplasmic reticulum] | several | - | - | -
KLMA_30221_COPII_TransM_ERGL1B_sec_Sec12p_Sar1p_Sec23p_Sec24p_Bet1p_Bos1p_complex Pre budding complex forming for soluble proteins | H2O[endoplasmic reticulum] + GTP [endoplasmic reticulum] + KLMA_30221 [endoplasmic reticulum] → H+[endoplasmic reticulum] + GDP [endoplasmic reticulum] + phosphate [endoplasmic reticulum] + KLMA_30221_COP_coated [endoplasmic reticulum] | several | - | - | -
KLMA_30221_COPII_common_ERGLA_Sec12p_Sar1p_Sec23p_Sec24p_Erv29p COPII formation | KLMA_30221_COP_coated [endoplasmic reticulum] → KLMA 30221 COP coated [cytoplasm] | several | - | - | -
KLMA_30221_COPII_common_ERGLA_Ypt1p_Uso1p_bug1p_Bet3p_Bet5p_Trs20p_Trs23p_Trs31p_Trs33p COPII fusion | H2O [cytoplasm] + GTP [cytoplasm] + KLMA 30221 COP coated [cytoplasm] → H+ [cytoplasm] + phosphate [cytoplasm] + GDP [cytoplasm] + KLMA_30221[Golgi] [Golgi] | several | - | - | -
KLMA_30233_ERNG_FLI_NG_Cwh41p_complex ER Glycan trimming I | 3 H2O[endoplasmic reticulum] + KLMA_30233_G3M9 [endoplasmic reticulum] → 3 D-glucose[endoplasmic reticulum] + KLMA_30233_G2M9 [endoplasmic reticulum] | several | - | - | -
KLMA_30233_ERNG_FLII_NG_Rot2p_complex ER Glycan trimming II | 3 H2O[endoplasmic reticulum] + KLMA_30233_G2M9 [endoplasmic reticulum] → 3 D-glucose[endoplasmic reticulum] + KLMA_30233_G1M9 [endoplasmic reticulum] | several | - | - | -
KLMA_30233_ERNG_FLIII_NG_Rot2p_complex ER Glycan trimming III | 3 H2O[endoplasmic reticulum] + KLMA_30233_G1M9 [endoplasmic reticulum] → 3 D-glucose[endoplasmic reticulum] + KLMA_30233_M9 [endoplasmic reticulum] | several | - | - | -
KLMA_30233_ERNG_FLIV_NG_Mns1p_complex ER demanosylation I | 3 H2O[endoplasmic reticulum] + KLMA_30233_M9 [endoplasmic reticulum] → 3 D-mannose [endoplasmic reticulum] + KLMA_30233_M8 [endoplasmic reticulum] | several | - | - | -
KLMA_30233_M8_COPII_TransM_ERGL1B_sec_Sec12p_Sar1p_Sec23p_Sec24p_Bet1p_Bos1p_complex Pre budding complex forming for soluble proteins | H2O[endoplasmic reticulum] + GTP [endoplasmic reticulum] + KLMA_30233_M8 [endoplasmic reticulum] → H+[endoplasmic reticulum] + GDP [endoplasmic reticulum] + phosphate [endoplasmic reticulum] + KLMA_30233_M8_COP_coated [endoplasmic reticulum] | several | - | - | -
KLMA_30233_M8_COPII_common_ERGLA_Sec12p_Sar1p_Sec23p_Sec24p_Erv29p COPII formation | KLMA_30233_M8_COP_coated [endoplasmic reticulum] → KLMA 30233 M8 COP coated [cytoplasm] | several | - | - | -
KLMA_30233_M8_COPII_common_ERGLA_Ypt1p_Uso1p_bug1p_Bet3p_Bet5p_Trs20p_Trs23p_Trs31p_Trs33p COPII fusion | H2O [cytoplasm] + GTP [cytoplasm] + KLMA 30233 M8 COP coated [cytoplasm] → H+ [cytoplasm] + phosphate [cytoplasm] + GDP [cytoplasm] + KLMA 30233 M8[Golgi] [Golgi] | several | - | - | -
KLMA 30233 M9 ERAD misfold sec Kar2p complex | 19 H2O[endoplasmic reticulum] + 19 ATP [endoplasmic reticulum] + KLMA_30233_M9 [endoplasmic reticulum] → 19 H+[endoplasmic reticulum] + 19 phosphate [endoplasmic reticulum] + 19 ADP [endoplasmic reticulum] + KLMA_30233_M9_misf [endoplasmic reticulum] | several | - | - | -
KLMA_30233_M9_ER demanosylation_s_ERAD3A_sec_Mns1p_complex | 3 H2O[endoplasmic reticulum] + KLMA_30233_M9_misf_G1 [endoplasmic reticulum] → 3 D-mannose [endoplasmic reticulum] + KLMA_30233_M9_misf_G2 [endoplasmic reticulum] | several | - | - | -
KLMA_30233_M9_ERNG_FL_NG_Htm1p_Pdi1P complex ER demanosylation | 3 H2O[endoplasmic reticulum] + KLMA_30233_M9_misf_G2 [endoplasmic reticulum] → 3 D-mannose [endoplasmic reticulum] + KLMA_30233_M9_misf_G3 [endoplasmic reticulum] | several | - | - | -
KLMA 30233 M9 cycle accumulation sec acc kar2p complex | 190 H2O[endoplasmic reticulum] + 190 ATP [endoplasmic reticulum] + KLMA_30233_M9_misf2 [endoplasmic reticulum] → 190 H+[endoplasmic reticulum] + 190 phosphate [endoplasmic reticulum] + 190 ADP [endoplasmic reticulum] + KLMA_30233_M9_misfolding_acc [endoplasmic reticulum] | several | - | - | -
KLMA_30234_GPI_removal of the unsaturated acyl chain at the sn-2 position of diacylglycerol to form lyso-GPI_Per1p | H2O[endoplasmic reticulum] + KLMA_30234_GPI_G2 [endoplasmic reticulum] → oleate [endoplasmic reticulum] + KLMA_30234_GPI_G3 [endoplasmic reticulum] | several | - | - | -
KLMA_30234_GPI_C26 saturated acyl chain is transferred to the sn-2 position_Gup1p | hexacosanoyl-CoA [endoplasmic reticulum] + KLMA_30234_GPI_G3 [endoplasmic reticulum] → H+[endoplasmic reticulum] + coenzyme A[endoplasmic reticulum] + KLMA_30234_GPI_G4 [endoplasmic reticulum] | several | - | - | -
KLMA_30234_GPI_the lipid moiety is further changed to ceramide consisting of PHS with a hydroxy-C26 fatty acid_Cwh43p_Gpi7p_Mcd4p_complex | ceramide-3(C26) [endoplasmic reticulum] + KLMA_30234_GPI_G4 [endoplasmic reticulum] → 1,2-diacyl-sn-glycerol[endoplasmic reticulum] + KLMA_30234_GPI_G5 [endoplasmic reticulum] | several | - | - | -
KLMA_30234_GPI_removes a PEtN on the second mannose_Ted1p | H2O[endoplasmic reticulum] + KLMA_30234_GPI_G5 [endoplasmic reticulum] → O-phosphoethanolamine [endoplasmic reticulum] + KLMA_30234_GPI_G6 [endoplasmic reticulum] | several | - | - | -
KLMA_30234_GPI_G6_M9_ER demanosylation_s_ERAD3A_sec_Mns1p_complex | H2O[endoplasmic reticulum] + KLMA_30234_GPI_G6_M9_misf_G1 [endoplasmic reticulum] → D-mannose [endoplasmic reticulum] + KLMA_30234_GPI_G6_M9_misf_G2 [endoplasmic reticulum] | several | - | - | -
KLMA_30234_GPI_G6_M9_ERNG_FL_NG_Htm1p_Pdi1P complex ER demanosylation | H2O[endoplasmic reticulum] + KLMA_30234_GPI_G6_M9_misf_G2 [endoplasmic reticulum] → D-mannose [endoplasmic reticulum] + KLMA_30234_GPI_G6_M9_misf_G3 [endoplasmic reticulum] | several | - | - | -
KLMA 30234 GPI G6 M9 GPImisfoldII | H2O[endoplasmic reticulum] + KLMA_30234_GPI_G6_M9_misf_G3 [endoplasmic reticulum] → 6-O-2-O-alpha-D-mannosyl-(1-2)-{alpha-D-mannosyl-2-O-((2-aminoethyl)phosphoryl)-(1-2)-alpha-D-mannosyl-(1-6)-2-O-((2-aminoethyl)phosphoryl)-alpha-D-mannosyl-(1-4)-alpha-D-glucosaminyl}-O-inositol-P-ceramide C (C26) [endoplasmic reticulum] + KLMA_30234_GPI_G6_M9_misf_G4 [endoplasmic reticulum] | several | - | - | -
KLMA_60419_GPI_GPI transfer using sugar and lipid dispatched from misfolded GPI protein_GPIR_complex | 6-O-2-O-alpha-D-mannosyl-(1-2)-{alpha-D-mannosyl-2-O-((2-aminoethyl)phosphoryl)-(1-2)-alpha-D-mannosyl-(1-6)-2-O-((2-aminoethyl)phosphoryl)-alpha-D-mannosyl-(1-4)-alpha-D-glucosaminyl}-O-inositol-P-ceramide C (C26) [endoplasmic reticulum] + KLMA_60419 [endoplasmic reticulum] → H2O[endoplasmic reticulum] + KLMA_60419_GPI_G6 [endoplasmic reticulum] | several | - | - | -